Fatty acid synthesis in an organism or community that the file does not name
Subsystem of SRR9222242.asm1 (Gibbons-Lab/2021_microbiome_course_data), a genome-scale metabolic model of an organism or community that the file does not name. It holds 4 reactions and 6 genes.
The model file names no subsystems; reactions are grouped by the subsystem or pathway that their identifiers have in BiGG, VMH, KEGG or MetaCyc, so a group may be only a fragment of its pathway.

- Dodecanoyl-ACP (n-C12:0ACP) + 2 H+ + Malonyl-[acyl-carrier protein] + Nicotinamide adenine dinucleotide phosphate - reduced -> Acyl carrier protein + CO2 + H2O + Nicotinamide adenine dinucleotide phosphate + Cis-tetradec-7-enoyl-[acyl-carrier protein] (n-C14:1) in the cytosol. Fatty acid biosynthesis (n-C14:1), encoded by (k141_98_13 and k141_98_14 and k141_98_16 and k141_98_18) or (k141_98_13 and k141_98_14 and k141_98_15 and k141_98_16 and k141_98_18).
- Acetyl-CoA + 23 H+ + 8 Malonyl CoA + 16 Nicotinamide adenine dinucleotide phosphate - reduced -> 8 CO2 + 9 Coenzyme A + 7 H2O + 16 Nicotinamide adenine dinucleotide phosphate + Octadecanoate (n-C18:0) in the cytosol. B-ketoacyl synthetase (octadecanoate) (EC 2.3.1.41), encoded by (k141_98_11 and k141_98_14 and k141_98_15 and k141_98_16) or (k141_98_11 and k141_98_14 and k141_98_15 and k141_98_16 and k141_98_18).
- Acetyl-CoA + 22 H+ + 8 Malonyl CoA + 15 Nicotinamide adenine dinucleotide phosphate - reduced -> 8 CO2 + 9 Coenzyme A + 7 H2O + 15 Nicotinamide adenine dinucleotide phosphate + Octadecenoate (n-C18:1) in the cytosol. B-ketoacyl synthetase (n-C18:1), encoded by (k141_98_11 and k141_98_14 and k141_98_15 and k141_98_16) or (k141_98_11 and k141_98_14 and k141_98_15 and k141_98_16 and k141_98_18).
- Acetyl-CoA + 19 H+ + 7 Malonyl CoA + 13 Nicotinamide adenine dinucleotide phosphate - reduced -> 7 CO2 + 8 Coenzyme A + 6 H2O + Hexadecenoate (n-C16:1) + 13 Nicotinamide adenine dinucleotide phosphate in the cytosol. B-ketoacyl synthetase (n-C16:1), encoded by (k141_98_11 and k141_98_14 and k141_98_15 and k141_98_16) or (k141_98_11 and k141_98_14 and k141_98_15 and k141_98_16 and k141_98_18).

Genes: k141_98_13, k141_98_14, k141_98_16, k141_98_18, k141_98_15, k141_98_11